One subsystem of E. coli iJR904 (bioasp/meneco-pp), a genome-scale metabolic model of an organism or community that the file does not name: 201 reactions.
The model file names no subsystems; reactions are grouped by the subsystem or pathway that their identifiers have in BiGG, VMH, KEGG or MetaCyc, so a group may be only a fragment of its pathway.

reaction | equation | compartment | EC | gene rule | PMID
Acyl-carrier protein synthase | Apoprotein + Coenzyme A => H+ + ACP + Adenosine 3',5'-bisphosphate | cytosol | 2.7.8.7 | - | -
4-amino-4-deoxychorismate synthase | Chorismate + gln-L => glu-L + 4-amino-4-deoxychorismate | cytosol | 2.6.1.85 | - | -
4-aminobenzoate synthase | 4-amino-4-deoxychorismate => Pyruvate + H+ + 4-Aminobenzoate | cytosol | 4.1.3.38 | - | -
Dihydropteroate synthase | 4-Aminobenzoate + 6-hydroxymethyl-dihydropterin pyrophosphate => Diphosphate + Dihydropteroate | cytosol | 2.5.1.15 | - | -
Dihydrofolate synthase | ATP C10H12N5O13P3 + Dihydropteroate + glu-L => ADP C10H12N5O10P2 + H+ + 7,8-Dihydrofolate + Phosphate | cytosol | 6.3.2.12, 6.3.2.17 | - | -
Dihydrofolate reductase | 7,8-Dihydrofolate + H+ + Nicotinamide adenine dinucleotide phosphate - reduced <=> Nicotinamide adenine dinucleotide phosphate + 5,6,7,8-Tetrahydrofolate | cytosol | 1.5.1.3 | - | -
1-deoxy-D-xylulose 5-phosphate synthase | Glyceraldehyde 3-phosphate + H+ + Pyruvate => CO2 + 1-deoxy-D-xylulose 5-phosphate | cytosol | 2.2.1.7 | - | -
1-deoxy-D-xylulose reductoisomerase | 1-deoxy-D-xylulose 5-phosphate + H+ + Nicotinamide adenine dinucleotide phosphate - reduced => Nicotinamide adenine dinucleotide phosphate + 2-C-methyl-D-erythritol 4-phosphate | cytosol | 1.1.1.267 | - | -
2-C-methyl-D-erythritol 4-phosphate cytidylyltransferase | 2-C-methyl-D-erythritol 4-phosphate + CTP C9H12N3O14P3 + H+ => 4-(cytidine 5'-diphospho)-2-C-methyl-D-erythritol + Diphosphate | cytosol | 2.7.7.60 | - | -
Pyridoxine 5'-phosphate synthase | 1-deoxy-D-xylulose 5-phosphate + Nicotinamide adenine dinucleotide + O-Phospho-4-hydroxy-L-threonine => CO2 + H+ + 2 H2O + Phosphate + Pyridoxine 5'-phosphate + Nicotinamide adenine dinucleotide - reduced | cytosol | - | - | -
Pyridoxine 5'-phosphate oxidase | O2 + Pyridoxine 5'-phosphate => Hydrogen peroxide + Pyridoxal 5'-phosphate | cytosol | 1.4.3.5 | - | -
D-alanine transaminase | ala-D + Pyridoxal 5'-phosphate => Pyruvate + Pyridoxamine 5'-phosphate | cytosol | - | - | -
Hypothetical enyme | H2O + Pyridoxamine 5'-phosphate => Pyridoxamine + Phosphate | cytosol | 3.1.3.74 | - | -
Pyridoxamine kinase | ATP C10H12N5O13P3 + Pyridoxamine => Pyridoxamine 5'-phosphate + ADP C10H12N5O10P2 + H+ | cytosol | 2.7.1.35 | - | -
Pyridoxamine 5'-phosphate oxidase | H2O + O2 + Pyridoxamine 5'-phosphate => Hydrogen peroxide + Pyridoxal 5'-phosphate + Ammonium | cytosol | 1.4.3.5 | - | -
Alanine transaminase | ala-L + Pyridoxal 5'-phosphate => Pyruvate + Pyridoxamine 5'-phosphate | cytosol | - | - | -
Pyridoxal 5-phosphate phosphatase | H2O + Pyridoxal 5'-phosphate => Pyridoxal + Phosphate | cytosol | 3.1.3.74 | - | -
Pyridoxine 5-phosphate phosphatase | H2O + Pyridoxine 5'-phosphate => Pyridoxine + Phosphate | cytosol | 3.1.3.74 | - | -
Pyridoxine kinase | ATP C10H12N5O13P3 + Pyridoxine => ADP C10H12N5O10P2 + H+ + Pyridoxine 5'-phosphate | cytosol | 2.7.1.35 | - | -
Thiazole phosphate synthesis | ATP C10H12N5O13P3 + Dehydroglycine + 1-deoxy-D-xylulose 5-phosphate + H+ + IscS with bound sulfur + Nicotinamide adenine dinucleotide phosphate - reduced => CO2 + Nicotinamide adenine dinucleotide phosphate + 2 H2O + Diphosphate + AMP C10H12N5O7P + 4-Methyl-5-(2-phosphoethyl)-thiazole + IscS sulfur acceptor protein | cytosol | - | - | -
Thiamine-phosphate diphosphorylase | 2-Methyl-4-amino-5-hydroxymethylpyrimidine diphosphate + 4-Methyl-5-(2-phosphoethyl)-thiazole + H+ => Thiamin monophosphate + Diphosphate | cytosol | 2.5.1.3 | - | -
Thiamine-phosphate kinase | ATP C10H12N5O13P3 + Thiamin monophosphate => ADP C10H12N5O10P2 + Thiamine diphosphate | cytosol | 2.7.4.16 | - | -
Thiamin pyrophosphatase | H2O + Thiamine diphosphate => H+ + Thiamin monophosphate + Phosphate | cytosol | 3.6.1, 3.6.1.-, 3.6.1.15 | - | -
ISC Cysteine desulfuration | cys-L + IscS sulfur acceptor protein => ala-L + IscS with bound sulfur | cytosol | - | - | -
8-amino-7-oxononanoate synthase | ala-L + Pimeloyl-[acyl-carrier protein] => CO2 + ACP + 8-Amino-7-oxononanoate | cytosol | 2.3.1.47 | - | -
Adenosylmethionine-8-amino-7-oxononanoate transaminase | 8-Amino-7-oxononanoate + S-Adenosyl-L-methionine <=> 7,8-Diaminononanoate + S-Adenosyl-4-methylthio-2-oxobutanoate | cytosol | 2.6.1.62 | - | -
Dethiobiotin synthase | ATP C10H12N5O13P3 + CO2 + 7,8-Diaminononanoate => ADP C10H12N5O10P2 + 3 H+ + Phosphate + Dethiobiotin | cytosol | 6.3.3.3 | - | -
Biotin synthase | [2Fe-2S] iron-sulfur cluster + S-Adenosyl-L-methionine + Dethiobiotin => H+ + Biotin + dad-5 + [2Fe-1S] desulfurated iron-sulfur cluster + met-L | cytosol | - | - | -
ISC [2Fe-2S] regeneration | [2Fe-1S] desulfurated iron-sulfur cluster + IscS with bound sulfur + IscU scaffold protein => 4 H+ + iscu-2fe2s + IscS sulfur acceptor protein | cytosol | - | - | -
ISC [2Fe-2S] Synthesis II | Flavin adenine dinucleotide reduced + 2 Fe2+ + 2 IscS with bound sulfur + iscu-2fe2s => 6 H+ + iscu-2fe2s2 + Flavin adenine dinucleotide oxidized + 2 IscS sulfur acceptor protein | cytosol | - | - | -
ISC [4Fe-4S] Reduction | Flavin adenine dinucleotide reduced + 2 H+ + iscu-2fe2s2 => iscu-4fe4s + Flavin adenine dinucleotide oxidized | cytosol | - | - | -
ISC [4Fe-4S] Transfer | 4 H+ + iscu-4fe4s => IscU scaffold protein + [4Fe-4S] iron-sulfur cluster | cytosol | - | - | -
Iron-sulfur cluster damage (peroxide, spontaneous) | 2 [4Fe-4S] iron-sulfur cluster + 2 H+ + Hydrogen peroxide => 2 Iron (Fe3+) + 2 [3Fe-4S] damaged iron-sulfur cluster + 2 H2O | cytosol | - | - | -
Iron-sulfur cluster repair | [3Fe-4S] damaged iron-sulfur cluster + Fe2+ => [4Fe-4S] iron-sulfur cluster | cytosol | - | - | -
Iron-sulfur cluster damage (nitrous oxide, spontaneous) | 2 [4Fe-4S] iron-sulfur cluster + 2 H+ + 2 Nitric oxide => 2 Iron (Fe3+) + 2 [3Fe-4S] damaged iron-sulfur cluster + H2O + Nitrous oxide | cytosol | - | - | -
Fe(III) reduction | Flavin adenine dinucleotide reduced + 2 Iron (Fe3+) => 2 H+ + 2 Fe2+ + Flavin adenine dinucleotide oxidized | cytosol | - | - | -
Ferrochelatase | Fe2+ + Protoporphyrin => 2 H+ + Protoheme C34H30FeN4O4 | cytosol | 4.99.1.1 | - | -
Heme O synthase | Farnesyl diphosphate + H2O + Protoheme C34H30FeN4O4 => Diphosphate + Heme O C49H56FeN4O5 | cytosol | 2.5.1.- | - | -
ISC [2Fe-2S] Synthesis | Flavin adenine dinucleotide reduced + 2 Fe2+ + 2 IscS with bound sulfur + IscU scaffold protein => 6 H+ + Flavin adenine dinucleotide oxidized + iscu-2fe2s + 2 IscS sulfur acceptor protein | cytosol | - | - | -
ISC [2Fe-2S] Transfer | 4 H+ + iscu-2fe2s => IscU scaffold protein + [2Fe-2S] iron-sulfur cluster | cytosol | - | - | -
SUF [2Fe-2S] Synthesis | ATP C10H12N5O13P3 + Flavin adenine dinucleotide reduced + 2 Fe2+ + H2O + SufBCD scaffold complex + 2 SufSE with bound sulfur => ADP C10H12N5O10P2 + 7 H+ + 2 SufSE sulfur acceptor complex + Phosphate + Flavin adenine dinucleotide oxidized + sufbcd-2fe2s | cytosol | - | - | -
SUF [2Fe-2S] Synthesis II | ATP C10H12N5O13P3 + Flavin adenine dinucleotide reduced + 2 Fe2+ + H2O + sufbcd-2fe2s + 2 SufSE with bound sulfur => ADP C10H12N5O10P2 + 7 H+ + 2 SufSE sulfur acceptor complex + Phosphate + Flavin adenine dinucleotide oxidized + sufbcd-2fe2s2 | cytosol | - | - | -
SUF [4Fe-4S] Reduction | Flavin adenine dinucleotide reduced + 2 H+ + sufbcd-2fe2s2 => sufbcd-4fe4s + Flavin adenine dinucleotide oxidized | cytosol | - | - | -
SUF [4Fe-4S] Transfer | 4 H+ + sufbcd-4fe4s => SufBCD scaffold complex + [4Fe-4S] iron-sulfur cluster | cytosol | - | - | -
Lipoate synthase | [4Fe-4S] iron-sulfur cluster + 2 S-Adenosyl-L-methionine + H+ + Nicotinamide adenine dinucleotide + Octanoate (protein bound) => 2 dad-5 + 2 Fe2+ + Lipoate (protein bound) + [2Fe-2S] iron-sulfur cluster + Nicotinamide adenine dinucleotide - reduced + 2 met-L | cytosol | - | - | -
5'-deoxyadenosine nuclosidase | dad-5 + H2O => 5'-deoxyribose + Adenine | cytosol | - | - | -
Sirohydrochlorin ferrochelatase | Fe2+ + Sirohydrochlorin => 3 H+ + Siroheme C42H36FeN4O16 | cytosol | 4.99.1.4 | - | -
SUF [2Fe-2S] regeneration | [2Fe-1S] desulfurated iron-sulfur cluster + ATP C10H12N5O13P3 + H2O + SufBCD scaffold complex + SufSE with bound sulfur => ADP C10H12N5O10P2 + 5 H+ + SufSE sulfur acceptor complex + Phosphate + sufbcd-2fe2s | cytosol | - | - | -
SUF [2Fe-2S] Transfer | 4 H+ + sufbcd-2fe2s => SufBCD scaffold complex + [2Fe-2S] iron-sulfur cluster | cytosol | - | - | -
SUF Cysteine desulfuration | cys-L + SufSE sulfur acceptor complex => ala-L + SufSE with bound sulfur | cytosol | - | - | -
MoaD sulfuration (nadh, assumed) | IscS with bound sulfur + MoaD Protein with bound AMP + Nicotinamide adenine dinucleotide - reduced => Nicotinamide adenine dinucleotide + AMP C10H12N5O7P + MoaD Protein with thiocarboxylate + IscS sulfur acceptor protein | cytosol | - | - | -
Molybdopterin synthase | Cyclic pyranopterin monophosphate + Copper + 2 MoaD Protein with thiocarboxylate => Molybdopterin + 5 H+ + 2 MoaD Protein with carboxylate | cytosol | - | - | -
Molybdopterin synthase sulfurylase | ATP C10H12N5O13P3 + H+ + MoaD Protein with carboxylate => MoaD Protein with bound AMP + Diphosphate | cytosol | - | - | -
Molybdopterin adenylyltransferase | ATP C10H12N5O13P3 + H+ + Molybdopterin => Diphosphate + Adenylated molybdopterin | cytosol | 2.7.7.75 | - | -
Bis-molybdenum cofactor synthase | Molybdenum cofactor + Adenylated molybdopterin => Copper + Bis-molybdenum cofactor + AMP C10H12N5O7P | cytosol | - | - | -
Bis-molybdopterin guanine dinucleotide synthase (single GDP) | Bis-molybdenum cofactor + GTP C10H12N5O14P3 + H+ => Bis-molybdopterin mono-guanine dinucleotide + Diphosphate | cytosol | - | - | -
Bis-molybdopterin guanine dinucleotide synthase | Bis-molybdopterin mono-guanine dinucleotide + GTP C10H12N5O14P3 + H+ => Bis-molybdopterin guanine dinucleotide + Diphosphate | cytosol | - | - | -
Tungsten bispterin cofactor synthase | Adenylated molybdopterin + Tungsten binding cofactor => Tungsten bispterin cofactor + Copper + AMP C10H12N5O7P | cytosol | - | - | -
Tungsten bispterin guanine dinucleotide synthase (single GDP) | Tungsten bispterin cofactor + GTP C10H12N5O14P3 + H+ => Diphosphate + Tungsten bispterin cofactor mono-guanine dinucleotide | cytosol | - | - | -
Tungsten bispterin guanine dinucleotide synthase | Tungsten bispterin cofactor mono-guanine dinucleotide + GTP C10H12N5O14P3 + H+ => Tungsten bispterin cofactor guanine dinucleotide + Diphosphate | cytosol | - | - | -
Molybdenum cofactor synthase | 2 H+ + Molybdate + Adenylated molybdopterin => Copper + H2O + AMP C10H12N5O7P + Molybdenum cofactor | cytosol | - | - | -
Molybdopterin cytidine dinucleotide synthase | CTP C9H12N3O14P3 + H+ + Molybdenum cofactor => Molybdopterin cytosine dinucleotide + Diphosphate | cytosol | - | - | -
Molybdopterin guanine dinucleotide synthase | GTP C10H12N5O14P3 + H+ + Molybdenum cofactor => Molybdopterin guanine dinucleotide + Diphosphate | cytosol | - | - | -
Tungsten pterin cofactor synthase | 2 H+ + Adenylated molybdopterin + Tungstate => Copper + Tungsten binding cofactor + H2O + AMP C10H12N5O7P | cytosol | - | - | -
Gamma-glutamylcysteine synthetase | ATP C10H12N5O13P3 + cys-L + glu-L => ADP C10H12N5O10P2 + H+ + Gamma-L-Glutamyl-L-cysteine + Phosphate | cytosol | 6.3.2.2 | - | -
Glutathione synthetase | ATP C10H12N5O13P3 + Gamma-L-Glutamyl-L-cysteine + Glycine => Reduced glutathione + ADP C10H12N5O10P2 + H+ + Phosphate | cytosol | 6.3.2.3 | - | -
Formaldehyde glutathione ligase (spontaneous) | Formaldehyde + Reduced glutathione <=> Hydroxymethylglutathione | cytosol | 4.4.1.22 | - | -
Formaldehyde dehydrogenase | Hydroxymethylglutathione + Nicotinamide adenine dinucleotide <=> H+ + S-Formylglutathione + Nicotinamide adenine dinucleotide - reduced | cytosol | 1.1.1, 1.1.1.284 | - | -
S-Formylglutathione hydralase | S-Formylglutathione + H2O => Reduced glutathione + H+ + Formate | cytosol | 3.1.2.12 | - | -
Glutathione oxidoreductase | Oxidized glutathione + H+ + Nicotinamide adenine dinucleotide phosphate - reduced <=> 2 Reduced glutathione + Nicotinamide adenine dinucleotide phosphate | cytosol | 1.8.1.7 | - | -
Glutamyl-tRNA synthetase | ATP C10H12N5O13P3 + glu-L + TRNA (Glu) => Diphosphate + AMP C10H12N5O7P + L-Glutamyl-tRNA(Glu) | cytosol | 6.1.1, 6.1.1.17, 6.1.1.24 | - | -
Glutamyl-tRNA reductase | L-Glutamyl-tRNA(Glu) + H+ + Nicotinamide adenine dinucleotide phosphate - reduced => L-Glutamate 1-semialdehyde + Nicotinamide adenine dinucleotide phosphate + TRNA (Glu) | cytosol | 1.2.1.70 | - | -
Glutamate-1-semialdehyde aminotransferase | L-Glutamate 1-semialdehyde <=> 5-Amino-4-oxopentanoate | cytosol | 5.4.3.8 | - | -
Porphobilinogen synthase | 2 5-Amino-4-oxopentanoate => H+ + 2 H2O + Porphobilinogen | cytosol | 4.2.1.24 | - | -
Hydroxymethylbilane synthase | H2O + 4 Porphobilinogen => Hydroxymethylbilane + 4 Ammonium | cytosol | 2.5.1.61, 4.3.1.8 | - | -
Uroporphyrinogen-III synthase | Hydroxymethylbilane => Uroporphyrinogen III + H2O | cytosol | 4.2.1.75 | - | -
Uroporphyrinogen methyltransferase | 2 S-Adenosyl-L-methionine + Uroporphyrinogen III => H+ + Dihydrosirohydrochlorin + 2 S-Adenosyl-L-homocysteine | cytosol | 2.1.1.107 | - | -
Sirohydrochlorin dehydrogenase (NAD) | Dihydrosirohydrochlorin + Nicotinamide adenine dinucleotide => H+ + Sirohydrochlorin + Nicotinamide adenine dinucleotide - reduced | cytosol | 1.3.1.76 | - | -
Uroporphyrinogen decarboxylase (uroporphyrinogen III) | 4 H+ + Uroporphyrinogen III => Coproporphyrinogen III + 4 CO2 | cytosol | 4.1.1.37 | - | -
Coproporphyrinogen oxidase (O2 required) | Coproporphyrinogen III + 2 H+ + O2 => 2 CO2 + 2 H2O + Protoporphyrinogen IX | cytosol | 1.3.3.3 | - | -
Protoporphyrinogen oxidase (aerobic) | 1.5 O2 + Protoporphyrinogen IX => 3 H2O + Protoporphyrin | cytosol | 1.3.3.4 | - | -
Protoporphyrinogen oxidase (anaerobic) | 3 Fumarate + Protoporphyrinogen IX => 3 Succinate + Protoporphyrin | cytosol | 1.3.3.4 | - | -
Oxygen Independent coproporphyrinogen-III oxidase | 2 S-Adenosyl-L-methionine + Coproporphyrinogen III => 2 CO2 + 2 dad-5 + Protoporphyrinogen IX + 2 met-L | cytosol | 1.3.98.3, 1.3.99.22 | - | -
O-Phospho-4-hydroxy-L-threonine:2-oxoglutarate aminotransferase | glu-L + 2-Oxo-3-hydroxy-4-phosphobutanoate <=> 2-Oxoglutarate + O-Phospho-4-hydroxy-L-threonine | cytosol | 2.6.1.52 | - | -
2-succinyl-5-enolpyruvyl-6-hydroxy-3-cyclohexene-1-carboxylate synthase | 2-Oxoglutarate + H+ + Isochorismate => CO2 + 2-succinyl-5-enolpyruvyl-6-hydroxy-3-cyclohexene-1-carboxylate | cytosol | 2.2.1.9 | - | -
2-succinyl-6-hydroxy-2,4-cyclohexadiene 1-carboxylate synthase | 2-succinyl-5-enolpyruvyl-6-hydroxy-3-cyclohexene-1-carboxylate => Pyruvate + 2-Succinyl-6-hydroxy-2,4-cyclohexadiene-1-carboxylate | cytosol | 4.2.99.20 | - | -
O-succinylbenzoate-CoA synthase | 2-Succinyl-6-hydroxy-2,4-cyclohexadiene-1-carboxylate => O-Succinylbenzoate + H2O | cytosol | 4.2.1.113 | - | -
O-succinylbenzoate-CoA ligase | ATP C10H12N5O13P3 + Coenzyme A + O-Succinylbenzoate => O-Succinylbenzoyl-CoA + Diphosphate + AMP C10H12N5O7P | cytosol | 6.2.1.26 | - | -
1,4-dihydroxy-2-napthoyl-CoA synthase | H+ + O-Succinylbenzoyl-CoA => H2O + 1,4-dihydroxy-2-napthoyl-CoA | cytosol | - | - | -
1,4-dihydroxy-2-napthoyl-CoA thioesterase | 1,4-dihydroxy-2-napthoyl-CoA + H2O => H+ + 1,4-Dihydroxy-2-naphthoate + Coenzyme A | cytosol | - | - | -
1,4-dihydroxy-2-naphthoate octaprenyltransferase | 1,4-Dihydroxy-2-naphthoate + H+ + All-trans-Octaprenyl diphosphate => CO2 + 2-Demethylmenaquinol 8 + Diphosphate | cytosol | 2.5.1.74 | - | -
S-adenosylmethione:2-demthylmenaquinole methyltransferase (menaquinone 8) | 2-Demethylmenaquinol 8 + S-Adenosyl-L-methionine => H+ + Menaquinol 8 + S-Adenosyl-L-homocysteine | cytosol | 2.1.1.163 | - | -
4-Hydroxy-L-threonine synthase | H2O + O-Phospho-4-hydroxy-L-threonine => 4-Hydroxy-L-threonine + Phosphate | cytosol | 4.2.3, 4.2.3.1 | - | -
4-amino-2-methyl-5-phosphomethylpyrimidine synthetase | 5-amino-1-(5-phospho-D-ribosyl)imidazole + H2O + Nicotinamide adenine dinucleotide => 3 H+ + 4-Amino-2-methyl-5-phosphomethylpyrimidine + 2 Formate + Nicotinamide adenine dinucleotide - reduced | cytosol | - | - | -
Phosphomethylpyrimidine kinase | 4-Amino-2-methyl-5-phosphomethylpyrimidine + ATP C10H12N5O13P3 => ADP C10H12N5O10P2 + 2-Methyl-4-amino-5-hydroxymethylpyrimidine diphosphate | cytosol | 2.7.4.7 | - | -
2-Methyl-4-amino-5-hydroxymethylpyrimidine diphosphatase | 2-Methyl-4-amino-5-hydroxymethylpyrimidine diphosphate + H2O => H+ + 4-Amino-2-methyl-5-phosphomethylpyrimidine + Phosphate | cytosol | - | - | -
L-aspartate oxidase | asp-L + Ubiquinone-8 => H+ + Iminoaspartate + Ubiquinol-8 | cytosol | - | - | -
Quinolinate synthase | Dihydroxyacetone phosphate + Iminoaspartate => 2 H2O + Quinolinate + Phosphate | cytosol | 2.5.1.72 | - | -
Nicotinate-nucleotide diphosphorylase (carboxylating) | 2 H+ + 5-Phospho-alpha-D-ribose 1-diphosphate + Quinolinate => CO2 + Diphosphate + Nicotinate D-ribonucleotide | cytosol | 2.4.2.19 | - | -
Nicotinate-nucleotide dimethylbenzimidazole phosphoribosyltransferase | 5,6-Dimethylbenzimidazole + Nicotinate D-ribonucleotide => H+ + Nicotinate + N1-(5-Phospho-alpha-D-ribosyl)-5,6-dimethylbenzimidazole | cytosol | 2.4.2.21 | - | -
Alpha-ribazole 5-phosphate phosphatase | N1-(5-Phospho-alpha-D-ribosyl)-5,6-dimethylbenzimidazole + H2O => N1-(alpha-D-ribosyl)-5,6-dimethylbenzimidazole + Phosphate | cytosol | 3.1.3.73 | - | -
Adenosylcobalamin 5'-phosphate synthase | Adenosine-GDP-cobinamide + N1-(alpha-D-ribosyl)-5,6-dimethylbenzimidazole => H+ + GMP C10H12N5O8P + Adenosylcobalamin | cytosol | 2.7.8.26 | - | -
Cob(I)alamin adenosyltransferase | ATP C10H12N5O13P3 + Cob(I)alamin + H+ <=> Adenosylcobalamin + Inorganic triphosphate | cytosol | 2.5.1.17 | - | -
Cobinamide adenyltransferase | ATP C10H12N5O13P3 + Cobinamide + H+ <=> Adenosyl cobinamide + Inorganic triphosphate | cytosol | 2.5.1.17 | - | -
Adenosyl cobinamide kinase | Adenosyl cobinamide + ATP C10H12N5O13P3 => ADP C10H12N5O10P2 + H+ + Adenosyl cobinamide phosphate | cytosol | 2.7.1.156 | - | -
Adenosyl cobinamide phosphate guanyltransferase | Adenosyl cobinamide phosphate + GTP C10H12N5O14P3 + H+ => Adenosine-GDP-cobinamide + Diphosphate | cytosol | 2.7.7.62 | - | -
Nicotinic acid mononucleotide pyrophosphorylase | ATP C10H12N5O13P3 + H2O + Nicotinate + 5-Phospho-alpha-D-ribose 1-diphosphate => ADP C10H12N5O10P2 + Diphosphate + Phosphate + Nicotinate D-ribonucleotide | cytosol | 6.3.4.21 | - | -
L-aspartate oxidase | asp-L + Menaquinone 8 => H+ + Menaquinol 8 + Iminoaspartate | cytosol | - | - | -
L-aspartate oxidase | asp-L + Fumarate => Succinate + H+ + Iminoaspartate | cytosol | 1.5.99 | - | -
L-aspartate oxidase | asp-L + O2 => Hydrogen peroxide + H+ + Iminoaspartate | cytosol | 1.4.3.16 | - | -
Biotin sulfoxide reductase | D-biotin d-sulfoxide + H+ + Nicotinamide adenine dinucleotide - reduced => H2O + Biotin + Nicotinamide adenine dinucleotide | cytosol | - | - | -
Biotin sulfoxide reductase | D-biotin d-sulfoxide + H+ + Nicotinamide adenine dinucleotide phosphate - reduced => Nicotinamide adenine dinucleotide phosphate + H2O + Biotin | cytosol | 1.-.-.- | - | -
7-cyano-7-carbaguanine synthase | ATP C10H12N5O13P3 + 7-deaza-7-carboxyguanine + Ammonium => ADP C10H12N5O10P2 + H+ + 7-cyano-7-carbaguanine + H2O + Phosphate | cytosol | 6.3.4.20 | - | -
7-cyano-7-deazaguanine reductase | 3 H+ + 2 Nicotinamide adenine dinucleotide phosphate - reduced + 7-cyano-7-carbaguanine => 2 Nicotinamide adenine dinucleotide phosphate + 7-aminomethyl-7-deazaguanine | cytosol | 1.7.1.13 | - | -
Chorismate pyruvate lyase | Chorismate => Pyruvate + 4-Hydroxybenzoate | cytosol | 4.1.3.40 | - | -
Hydroxybenzoate octaprenyltransferase | 4-Hydroxybenzoate + All-trans-Octaprenyl diphosphate => 3-Octaprenyl-4-hydroxybenzoate + Diphosphate | cytosol | 2.5.1.39 | - | -
Cyclic pyranopterin monophosphate synthase | GTP C10H12N5O14P3 + H2O => Diphosphate + Cyclic pyranopterin monophosphate | cytosol | 4.1.99.18 | - | -
3,4-Dihydroxy-2-butanone-4-phosphate synthase | ru5p-D => H+ + 3,4-dihydroxy-2-butanone 4-phosphate + Formate | cytosol | 4.1.99.12 | - | -
Riboflavin synthase | 4-(1-D-Ribitylamino)-5-aminouracil + 3,4-dihydroxy-2-butanone 4-phosphate => 6,7-Dimethyl-8-(1-D-ribityl)lumazine + 2 H2O + Phosphate | cytosol | 2.5.1.78, 2.5.1.9 | - | -
Riboflavin synthase | 2 6,7-Dimethyl-8-(1-D-ribityl)lumazine => 4-(1-D-Ribitylamino)-5-aminouracil + Riboflavin C17H20N4O6 | cytosol | 2.5.1.9 | - | -
Flavin reductase (NAD) | H+ + Nicotinamide adenine dinucleotide - reduced + Riboflavin C17H20N4O6 => Reduced riboflavin + Nicotinamide adenine dinucleotide | cytosol | 1.5.1.36, 1.5.1.41 | - | -
Riboflavin kinase | ATP C10H12N5O13P3 + Riboflavin C17H20N4O6 => ADP C10H12N5O10P2 + H+ + FMN C17H19N4O9P | cytosol | 2.7.1.26 | - | -
FMN adenylyltransferase | ATP C10H12N5O13P3 + FMN C17H19N4O9P + H+ => Diphosphate + Flavin adenine dinucleotide oxidized | cytosol | 2.7.7.2 | - | -
FMN reductase | FMN C17H19N4O9P + H+ + Nicotinamide adenine dinucleotide - reduced => Reduced FMN + Nicotinamide adenine dinucleotide | cytosol | 1.5.1.-, 1.5.1.36, 1.5.1.39 | - | -
FMN reductase | FMN C17H19N4O9P + H+ + Nicotinamide adenine dinucleotide phosphate - reduced => Nicotinamide adenine dinucleotide phosphate + Reduced FMN | cytosol | 1.5.1.-, 1.5.1.38, 1.5.1.39 | - | -
2,3-dihydroxybenzoylserine hydrolase | 2,3-dihydroxybenzoylserine + H2O => 2,3-Dihydroxybenzoate + ser-L | cytosol | - | - | -
2,3-dihydro-2,3-dihydroxybenzoate dehydrogenase | 2,3-Dihydro-2,3-dihydroxybenzoate + Nicotinamide adenine dinucleotide <=> H+ + 2,3-Dihydroxybenzoate + Nicotinamide adenine dinucleotide - reduced | cytosol | 1.3.1.28 | - | -
2,3-dihydroxybenzoate adenylate synthase | 2,3-Dihydroxybenzoate + ATP C10H12N5O13P3 + H+ => Diphosphate + (2,3-Dihydroxybenzoyl)adenylate | cytosol | 2.7.7.58 | - | -
Enterochelin synthase | 3 (2,3-Dihydroxybenzoyl)adenylate + 3 L-seryl-AMP => 9 H+ + Enterochelin + 6 AMP C10H12N5O7P | cytosol | - | - | -
(L-seryl)adenylate synthase | ATP C10H12N5O13P3 + H+ + ser-L <=> L-seryl-AMP + Diphosphate | cytosol | - | - | -
Diaminohydroxyphosphoribosylaminopryrimidine deaminase (25drapp) | 2,5-Diamino-6-(ribosylamino)-4-(3H)-pyrimidinone 5'-phosphate + H+ + H2O => 5-Amino-6-(5'-phosphoribosylamino)uracil + Ammonium | cytosol | 3.5.4.26 | - | -
5-amino-6-(5-phosphoribosylamino)uracil reductase | 5-Amino-6-(5'-phosphoribosylamino)uracil + H+ + Nicotinamide adenine dinucleotide phosphate - reduced => Nicotinamide adenine dinucleotide phosphate + 5-Amino-6-(5'-phosphoribitylamino)uracil | cytosol | 1.1.1.193 | - | -
Pyrimidine phosphatase | 5-Amino-6-(5'-phosphoribitylamino)uracil + H2O => 4-(1-D-Ribitylamino)-5-aminouracil + Phosphate | cytosol | 3.1.3.-, 3.1.3.104 | - | -
1-Deoxy-D-xylulose kinase | ATP C10H12N5O13P3 + 1-deoxy-D-xylulose => ADP C10H12N5O10P2 + H+ + 1-deoxy-D-xylulose 5-phosphate | cytosol | 2.7.1 | - | -
Erythrose 4-phosphate dehydrogenase | D-Erythrose 4-phosphate + H2O + Nicotinamide adenine dinucleotide <=> 2 H+ + 4-Phospho-D-erythronate + Nicotinamide adenine dinucleotide - reduced | cytosol | 1.2.1.72 | - | -
FAD reductase | Flavin adenine dinucleotide oxidized + H+ + Nicotinamide adenine dinucleotide - reduced => Flavin adenine dinucleotide reduced + Nicotinamide adenine dinucleotide | cytosol | 1.5.1.36, 1.5.1.37, 1.5.1.45 | - | -
FAD reductase | Flavin adenine dinucleotide oxidized + H+ + Nicotinamide adenine dinucleotide phosphate - reduced => Nicotinamide adenine dinucleotide phosphate + Flavin adenine dinucleotide reduced | cytosol | 1.5.1.30, 1.5.1.45 | - | -
GDP diphosphokinase | ATP C10H12N5O13P3 + GDP C10H12N5O11P2 => Guanosine 3',5'-bis(diphosphate) + H+ + AMP C10H12N5O7P | cytosol | 2.7.6.5 | - | -
Guanosine-3',5'-bis(diphosphate) 3'-diphosphatase | H2O + Guanosine 3',5'-bis(diphosphate) => Diphosphate + GDP C10H12N5O11P2 | cytosol | 3.1.7.2 | - | -
Geranyltranstransferase | Geranyl diphosphate + Isopentenyl diphosphate => Farnesyl diphosphate + Diphosphate | cytosol | 2.5.1.10 | - | -
Octaprenyl pyrophosphate synthase | Farnesyl diphosphate + 5 Isopentenyl diphosphate => All-trans-Octaprenyl diphosphate + 5 Diphosphate | cytosol | 2.5.1.90 | - | -
Undecaprenyl diphosphate synthase | Farnesyl diphosphate + 8 Isopentenyl diphosphate => Undecaprenyl diphosphate + 8 Diphosphate | cytosol | 2.5.1, 2.5.1.31, 2.5.1. | - | -
Glutathione hydralase (periplasmic) | Reduced glutathione + H2O => glu-L + Cys Gly C5H10N2O3S | periplasm | 3.4.19, 3.4.19.13 | - | -
GTP cyclohydrolase I | GTP C10H12N5O14P3 + H2O => 2-Amino-4-hydroxy-6-(erythro-1,2,3-trihydroxypropyl)dihydropteridine triphosphate + H+ + Formate | cytosol | 3.5.4.16 | - | -
6-carboxy-5,6,7,8-tetrahydropterin synthase | 2-Amino-4-hydroxy-6-(erythro-1,2,3-trihydroxypropyl)dihydropteridine triphosphate + H2O => H+ + 6-carboxy-5,6,7,8-tetrahydropterin + Acetaldehyde + Inorganic triphosphate | cytosol | 4.1.2.50 | - | -
Dihydroneopterin triphosphate 2'-epimerase | 2-Amino-4-hydroxy-6-(erythro-1,2,3-trihydroxypropyl)dihydropteridine triphosphate <=> Dihydromonapterin-triphosphate | cytosol | 5.1.99. | - | -
Dihydroneopterin triphosphate pyrophosphatase | 2-Amino-4-hydroxy-6-(erythro-1,2,3-trihydroxypropyl)dihydropteridine triphosphate + H2O => Dihydroneopterin monophosphate + H+ + Diphosphate | cytosol | 3.6.1.67 | - | -
Dihydroneopterin monophosphate dephosphorylase | Dihydroneopterin monophosphate + H2O => Phosphate + Dihydroneopterin | cytosol | 3.6.1, 3.6.1.- | - | -
Dihydroneopterin aldolase reversible | Dihydroneopterin <=> Glycolaldehyde + 6-hydroxymethyl dihydropterin | cytosol | 4.1.2.25 | - | -
6-hydroxymethyl-dihydropterin pyrophosphokinase | 6-hydroxymethyl dihydropterin + ATP C10H12N5O13P3 => H+ + AMP C10H12N5O7P + 6-hydroxymethyl-dihydropterin pyrophosphate | cytosol | 2.7.6.3 | - | -
Dihydroneopterin epimerase | Dihydroneopterin <=> Dihydromonapterin | cytosol | - | - | -
GTP diphosphokinase | ATP C10H12N5O13P3 + GTP C10H12N5O14P3 => H+ + AMP C10H12N5O7P + Guanosine 3'-diphosphate 5'-triphosphate | cytosol | 2.7.6.5 | - | -
Guanosine 3'-diphosphate 5'-triphosphate 3'-diphosphatase | Guanosine 3'-diphosphate 5'-triphosphate + H2O => Diphosphate + GTP C10H12N5O14P3 | cytosol | 3.1.7.2 | - | -
Guanosine-5'-triphosphate,3'-diphosphate diphosphatase | Guanosine 3'-diphosphate 5'-triphosphate + H2O => Guanosine 3',5'-bis(diphosphate) + H+ + Phosphate | cytosol | 3.6.1.11, 3.6.1.40 | - | -
Hydroxymethylpyrimidine kinase (ATP) | 4-Amino-5-hydroxymethyl-2-methylpyrimidine + ATP C10H12N5O13P3 => ADP C10H12N5O10P2 + H+ + 4-Amino-2-methyl-5-phosphomethylpyrimidine | cytosol | 2.7.1.49 | - | -
Isochorismate synthase | Chorismate <=> Isochorismate | cytosol | 5.4.4.2 | - | -
Isochorismatase | H2O + Isochorismate => Pyruvate + 2,3-Dihydro-2,3-dihydroxybenzoate | cytosol | 3.3.2.1 | - | -
Isopentenyl-diphosphate D-isomerase | Isopentenyl diphosphate <=> Dimethylallyl diphosphate | cytosol | 5.3.3.2 | - | -
Lipoate-ATP adenylate transferase | ATP C10H12N5O13P3 + Lipoate => Diphosphate + Lipoyl-AMP | cytosol | 2.7.7.63, 6.3.1.20 | - | -
Lipoyl-adenylate protein ligase | Lipoyl-AMP => AMP C10H12N5O7P + Lipoate (protein bound) | cytosol | - | - | -
Lipoyl(octanoyl) transferase | H+ + Octanoyl-ACP (n-C8:0ACP) => Octanoate (protein bound) + ACP | cytosol | - | - | -
Malonyl-CoA methyltransferase | S-Adenosyl-L-methionine + Malonyl CoA C24H33N7O19P3S => Malonyl-CoA methyl ester + S-Adenosyl-L-homocysteine | cytosol | - | - | -
3-Oxo-glutaryl-[ACP] methyl ester synthase | H+ + Malonyl-[acyl-carrier protein] + Malonyl-CoA methyl ester => CO2 + 3-Oxo-glutaryl-[acyl-carrier protein] methyl ester + Coenzyme A | cytosol | - | - | -
3-Oxo-glutaryl-[ACP] methyl ester reductase | H+ + Nicotinamide adenine dinucleotide phosphate - reduced + 3-Oxo-glutaryl-[acyl-carrier protein] methyl ester => Nicotinamide adenine dinucleotide phosphate + 3-Hydroxyglutaryl-[acyl-carrier protein] methyl ester | cytosol | - | - | -
3-Oxo-glutaryl-[ACP] methyl ester dehydratase | 3-Hydroxyglutaryl-[acyl-carrier protein] methyl ester => H2O + Enoylglutaryl-[acyl-carrier protein] methyl ester | cytosol | 4.2.1.59 | - | -
Enoylglutaryl-[ACP] methyl ester reductase | Enoylglutaryl-[acyl-carrier protein] methyl ester + H+ + Nicotinamide adenine dinucleotide phosphate - reduced => Nicotinamide adenine dinucleotide phosphate + Glutaryl-[acyl-carrier protein] methyl ester | cytosol | 1.3.1.10 | - | -
3-Oxo-pimeloyl-[ACP] methyl ester synthase | Glutaryl-[acyl-carrier protein] methyl ester + H+ + Malonyl-[acyl-carrier protein] => CO2 + ACP + 3-Oxo-pimeloyl-[acyl-carrier protein] methyl ester | cytosol | - | - | -
3-Oxo-pimeloyl-[ACP] methyl ester reductase | H+ + Nicotinamide adenine dinucleotide phosphate - reduced + 3-Oxo-pimeloyl-[acyl-carrier protein] methyl ester => Nicotinamide adenine dinucleotide phosphate + 3-Hydroxypimeloyl-[acyl-carrier protein] methyl ester | cytosol | - | - | -
3-Oxo-pimeloyl-[ACP] methyl ester dehydratase | 3-Hydroxypimeloyl-[acyl-carrier protein] methyl ester => Enoylpimeloyl-[acyl-carrier protein] methyl ester + H2O | cytosol | 4.2.1.59 | - | -
Enoylpimeloyl-[ACP] methyl ester reductase | Enoylpimeloyl-[acyl-carrier protein] methyl ester + H+ + Nicotinamide adenine dinucleotide phosphate - reduced => Pimeloyl-[acyl-carrier protein] methyl ester + Nicotinamide adenine dinucleotide phosphate | cytosol | 1.3.1.10 | - | -
Pimeloyl-[ACP] methyl ester esterase | H2O + Pimeloyl-[acyl-carrier protein] methyl ester => Pimeloyl-[acyl-carrier protein] + Methanol | cytosol | 3.1.1.85 | - | -
2-C-methyl-D-erythritol 2,4-cyclodiphosphate synthase | 2-phospho-4-(cytidine 5'-diphospho)-2-C-methyl-D-erythritol => CMP C9H12N3O8P + 2-C-methyl-D-erythritol 2,4-cyclodiphosphate | cytosol | 4.6.1.12 | - | -
2C-methyl-D-erythritol 2,4 cyclodiphosphate dehydratase | 2-C-methyl-D-erythritol 2,4-cyclodiphosphate + 2 Flavodoxin reduced + H+ => 2 Flavodoxin semi oxidized + H2O + 1-hydroxy-2-methyl-2-(E)-butenyl 4-diphosphate | cytosol | - | - | -
1-hydroxy-2-methyl-2-(E)-butenyl 4-diphosphate reductase (dmpp) | H+ + 1-hydroxy-2-methyl-2-(E)-butenyl 4-diphosphate + Nicotinamide adenine dinucleotide - reduced => Dimethylallyl diphosphate + H2O + Nicotinamide adenine dinucleotide | cytosol | 1.17.1.2 | - | -
3-methyl-2-oxobutanoate hydroxymethyltransferase | 3-Methyl-2-oxobutanoate + H2O + 5,10-Methylenetetrahydrofolate => 5,6,7,8-Tetrahydrofolate + 2-Dehydropantoate | cytosol | 2.1.2.11 | - | -
2-dehydropantoate 2-reductase | 2-Dehydropantoate + H+ + Nicotinamide adenine dinucleotide phosphate - reduced => Nicotinamide adenine dinucleotide phosphate + (R)-Pantoate | cytosol | 1.1.1.169 | - | -
Pantothenate synthase | ala-B + ATP C10H12N5O13P3 + (R)-Pantoate => H+ + Diphosphate + AMP C10H12N5O7P + (R)-Pantothenate | cytosol | 6.3.2.1 | - | -
Pantothenate kinase | ATP C10H12N5O13P3 + (R)-Pantothenate => ADP C10H12N5O10P2 + H+ + D-4'-Phosphopantothenate | cytosol | 2.7.1.33 | - | -
Phosphopantothenate-cysteine ligase | D-4'-Phosphopantothenate + CTP C9H12N3O14P3 + cys-L => H+ + N-((R)-4-Phosphopantothenoyl)-L-cysteine + Diphosphate + CMP C9H12N3O8P | cytosol | 6.3.2.5 | - | -
Phosphopantothenoylcysteine decarboxylase | N-((R)-4-Phosphopantothenoyl)-L-cysteine + H+ => CO2 + Pantetheine 4'-phosphate | cytosol | 4.1.1.36 | - | -
Pantetheine-phosphate adenylyltransferase | ATP C10H12N5O13P3 + H+ + Pantetheine 4'-phosphate => Dephospho-CoA + Diphosphate | cytosol | 2.7.7.3 | - | -
Dephospho-CoA kinase | ATP C10H12N5O13P3 + Dephospho-CoA => ADP C10H12N5O10P2 + H+ + Coenzyme A | cytosol | 2.7.1.24 | - | -
Triphosphoribosyl-dephospho-CoA synthase | ATP C10H12N5O13P3 + Dephospho-CoA => 2'-(5''-triphosphoribosyl)-3'-dephospho-CoA + Adenine | cytosol | 2.4.2.52 | - | -
NAD diphosphatase | H2O + Nicotinamide adenine dinucleotide => NMN C11H14N2O8P + 2 H+ + AMP C10H12N5O7P | cytosol | 3.6.1.22, 3.6.1.9 | - | -
Nicotinamide-nucleotide adenylyltransferase | ATP C10H12N5O13P3 + H+ + NMN C11H14N2O8P => Diphosphate + Nicotinamide adenine dinucleotide | cytosol | 2.7.7.1, 2.7.7.18 | - | -
Nicotinamide-nucleotide amidase | H2O + NMN C11H14N2O8P => Ammonium + Nicotinate D-ribonucleotide | cytosol | 3.5.1.42 | - | -
NMN nucleosidase | H2O + NMN C11H14N2O8P => H+ + Alpha-D-Ribose 5-phosphate + Nicotinamide | cytosol | 3.2.2.14 | - | -
Nicotinamidase | H2O + Nicotinamide => Nicotinate + Ammonium | cytosol | 3.5.1.19 | - | -
NAD kinase | ATP C10H12N5O13P3 + Nicotinamide adenine dinucleotide => ADP C10H12N5O10P2 + Nicotinamide adenine dinucleotide phosphate + H+ | cytosol | 2.7.1.23 | - | -
NAD nucleosidase | H2O + Nicotinamide adenine dinucleotide => H+ + Nicotinamide + ADPribose C15H21N5O14P2 | cytosol | 3.2.2.5, 3.2.2.6, 3.5.1.- | - | -
NADP phosphatase | H2O + Nicotinamide adenine dinucleotide phosphate => Phosphate + Nicotinamide adenine dinucleotide | cytosol | 3.1.3.-, 3.1.3.1, 3.1.3.2 | - | -
NAD synthase (nh3) | ATP C10H12N5O13P3 + Deamino-NAD+ + Ammonium => H+ + Diphosphate + Nicotinamide adenine dinucleotide + AMP C10H12N5O7P | cytosol | 6.3.1.5, 6.3.5.1 | - | -
Octanoate non-lipoylated apo domain ligase | ATP C10H12N5O13P3 + H+ + Octanoate (n-C8:0) => Octanoate (protein bound) + Diphosphate + AMP C10H12N5O7P | cytosol | - | - | -
2-Octaprenyl-3-methyl-6-methoxy-1,4-benzoquinol hydroxylase | 2-Octaprenyl-3-methyl-6-methoxy- 1,4-benzoquinol + 0.5 O2 => 2-Octaprenyl-3-methyl-5-hydroxy-6-methoxy-1,4-benzoquinol | cytosol | - | - | -
3-Dimethylubiquinonol 3-methyltransferase | 2-Octaprenyl-3-methyl-5-hydroxy-6-methoxy-1,4-benzoquinol + S-Adenosyl-L-methionine => H+ + Ubiquinol-8 + S-Adenosyl-L-homocysteine | cytosol | 2.1.1.64 | - | -
2-Octaprenyl-3-methyl-6-methoxy-1,4-benzoquinol hydroxylase (anaerobic) | 2-Octaprenyl-3-methyl-6-methoxy- 1,4-benzoquinol + 2 ATP C10H12N5O13P3 + 3 H2O + Nicotinamide adenine dinucleotide => 2 ADP C10H12N5O10P2 + 3 H+ + 2-Octaprenyl-3-methyl-5-hydroxy-6-methoxy-1,4-benzoquinol + 2 Phosphate + Nicotinamide adenine dinucleotide - reduced | cytosol | - | - | -
2-Octaprenylphenol hydroxylase | 2-Octaprenylphenol + 0.5 O2 => 2-Octaprenyl-6-hydroxyphenol | cytosol | - | - | -
2-octaprenyl-6-hydroxyphenol methylase | 2-Octaprenyl-6-hydroxyphenol + S-Adenosyl-L-methionine => H+ + 2-Octaprenyl-6-methoxyphenol + S-Adenosyl-L-homocysteine | cytosol | 2.1.1.222 | - | -
2-octaprenyl-6-methoxyphenol hydroxylase (anaerobic) | 2-Octaprenyl-6-methoxyphenol + 2 ATP C10H12N5O13P3 + 3 H2O + Nicotinamide adenine dinucleotide => 2 ADP C10H12N5O10P2 + 3 H+ + 2-Octaprenyl-6-methoxy-1,4-benzoquinol + 2 Phosphate + Nicotinamide adenine dinucleotide - reduced | cytosol | - | - | -
Thiamine kinase | ATP C10H12N5O13P3 + Thiamin => ADP C10H12N5O10P2 + H+ + Thiamin monophosphate | cytosol | 2.7.1.89 | - | -
Tyrosine lyase | S-Adenosyl-L-methionine + Nicotinamide adenine dinucleotide phosphate - reduced + tyr-L => Nicotinamide adenine dinucleotide phosphate + H+ + P-Cresol + dad-5 + Dehydroglycine + met-L | cytosol | 4.1.99.19 | - | -

Subsystem: Cofactor and Prosthetic Group Biosynthesis